Organism: Homo sapiens
Category: Metabolic

Description:
A triglyceride (TG, triacylglycerol, TAG, or triacylglyceride) is an ester derived from glycerol and three fatty acids. Triglycerides are the main constituents of body fat in humans and other animals, as well as vegetable fat. They are also present in the blood to enable the bidirectional transference of adipose fat and blood glucose from the liver, and are a major component of human skin oils. (Wikipedia) De novo biosynthesis of triglycerides is also known as the phosphatidic acid pathway, and it is mainly associated with the liver and adipose tissue. All membrane-localized enzymes are coloured dark green in the image. First, dihydroxyacetone phosphate (or glycerone phosphate) from glycolysis is used by the cytosolic enzyme glycerol-3-phosphate dehydrogenase [NAD(+)] to synthesize sn-glycerol 3-phosphate. Second, the mitochondrial outer membrane enzyme glycerol-3-phosphate acyltransferase esterifies an acyl-group to the sn-1 position of sn-glycerol 3-phosphate to form 1-acyl-sn-glycerol 3-phosphate (lysophosphatidic acid or LPA). The next three steps are localized to the endoplasmic reticulum membrane. The enzyme 1-acyl-sn-glycerol-3-phosphate acyltransferase converts LPA into phosphatidic acid (1,2-diacyl-sn-glycerol 3-phosphate) by esterifying an acyl-group to the sn-2 position of the glycerol backbone. Next, magnesium-dependent phosphatidate phosphatase catalyzes the conversion of phosphatidic acid into diacylglycerol. Last, the enzyme diacylglycerol O-acyltransferase synthesizes triacylglycerol from diacylglycerol and a fatty acyl-CoA.

Steps:
1. NADH + Dihydroxyacetone phosphate + Hydrogen Ion => NAD + Glycerol 3-phosphate; catalyst: Glycerol-3-phosphate dehydrogenase [NAD(+)], cytoplasmic (GPD1)
2. Isoeicosanoyl-CoA + Glycerol 3-phosphate => Coenzyme A + LPA(i-20:0/0:0); catalyst: Glycerol-3-phosphate acyltransferase 1, mitochondrial (GPAM)
3. LPA(i-20:0/0:0) + Isopentadecanoyl-CoA => Coenzyme A + PA(i-20:0/i-15:0); catalyst: 1-acyl-sn-glycerol-3-phosphate acyltransferase alpha (AGPAT1)
4. Water + PA(i-20:0/i-15:0) => DG(i-20:0/i-15:0/0:0) + Phosphate; catalyst: Phosphatidate phosphatase LPIN1 (LPIN1)
5. DG(i-20:0/i-15:0/0:0) + Anteisoheptadecanoyl-CoA => Coenzyme A + TG(i-20:0/i-15:0/a-17:0); catalyst: Diacylglycerol O-acyltransferase 1 (DGAT1)

Linked pathways:
Glycolysis via Dihydroxyacetone phosphate

Proteins:
Glycerol-3-phosphate acyltransferase 1, mitochondrial (GPAM, Q9HCL2); Glycerol-3-phosphate dehydrogenase [NAD(+)], cytoplasmic (GPD1, P21695); 1-acyl-sn-glycerol-3-phosphate acyltransferase alpha (AGPAT1, Q99943); Diacylglycerol O-acyltransferase 1 (DGAT1, O75907); Phosphatidate phosphatase LPIN1 (LPIN1, Q14693)

Metabolites:
Anteisoheptadecanoyl-CoA; Coenzyme A; DG(i-20:0/i-15:0/0:0); Dihydroxyacetone phosphate; Glycerol 3-phosphate; Hydrogen Ion; Isoeicosanoyl-CoA; Isopentadecanoyl-CoA; LPA(i-20:0/0:0); NAD; NADH; PA(i-20:0/i-15:0); Phosphate; TG(i-20:0/i-15:0/a-17:0); Water

References:
PMID 18238778, PMID 21873652, PMID 16214399, PMID 8944226, PMID 24549054, PMID 7772607, PMID 14702039, PMID 17974005

Pathway: De Novo Triacylglycerol Biosynthesis TG(i-20:0/i-15:0/a-17:0) (SMP0040461, PW041365)